Threonine and Lysine Metabolism in an organism or community that the file does not name
Subsystem of SRR9222076.asm1 (Gibbons-Lab/2021_microbiome_course_data), a genome-scale metabolic model of an organism or community that the file does not name. It holds 16 reactions and 19 genes.
The model file names no subsystems; reactions are grouped by the subsystem or pathway that their identifiers have in BiGG, VMH, KEGG or MetaCyc, so a group may be only a fragment of its pathway.

1. Aminopropanol dehydrogenase reversible, EC 1.1.1.75, 2.3.1.37
   Aminoacetone + H+ + NADH <-> 1-Aminopropan-2-ol + NAD+  (cytosol)
   Genes: k141_103_176
   Rhea 16517, 16518; KEGG R03759; MetaNetX MNXR95894

2. Aspartate kinase, EC 2.7.2.4
   L-Aspartate + ATP <-> 4-Phospho-L-aspartate + ADP  (cytosol)
   Genes: k141_135_64 or k141_173_21
   Rhea 23776, 23777; KEGG R00480; MetaNetX MNXR96085

3. Aspartate-semialdehyde dehydrogenase, EC 1.2.1.11
   L-Aspartate 4-semialdehyde + NADP+ + Phosphate <-> 4-Phospho-L-aspartate + H+ + NADPH  (cytosol)
   Genes: k141_128_26 or k141_173_20
   Rhea 24284, 24285; KEGG R02291; MetaNetX MNXR96039

4. L-allo-threonine dehydrogenase, EC 1.1.1.381
   L-Allo-threonine + NADP+ <-> L-2-Amino-3-oxobutanoate + H+ + NADPH  (cytosol)
   Genes: k141_117_50
   Rhea 30055, 30056; KEGG R10851; MetaNetX MNXR96121

5. Homoserine dehydrogenase (NADPH), EC 1.1.1.3
   L-Homoserine + NADP+ <-> L-Aspartate 4-semialdehyde + H+ + NADPH  (cytosol)
   Genes: k141_135_64 or k141_173_21 or k141_173_22
   Rhea 15761, 15762; KEGG R01775; MetaNetX MNXR100734

6. Dihydrodipicolinate synthase
   L-Aspartate 4-semialdehyde + Pyruvate -> 2,3-Dihydrodipicolinate + 2 H2O + H+  (cytosol)
   Genes: k141_122_10
   Rhea 14845, 14846; MetaNetX MNXR125801

7. Dihydrodipicolinate reductase (NADPH), EC 1.3.1.26
   2,3-Dihydrodipicolinate + H+ + NADPH -> NADP+ + 2,3,4,5-Tetrahydrodipicolinate  (cytosol)
   Genes: k141_100_11
   MetaNetX MNXR134418

8. Tetrahydrodipicolinate succinylase, EC 2.3.1.117
   H2O + Succinyl-CoA + 2,3,4,5-Tetrahydrodipicolinate -> CoA + N-Succinyl-2-L-amino-6-oxoheptanedioate  (cytosol)
   Genes: k141_128_24
   Rhea 17325, 17326; KEGG R04365; MetaNetX MNXR104806

9. Succinyldiaminopimelate transaminase, EC 2.6.1.17
   2-Oxoglutarate + N-Succinyl-LL-2,6-diaminoheptanedioate <-> L-Glutamate + N-Succinyl-2-L-amino-6-oxoheptanedioate  (cytosol)
   Genes: k141_81_246 or k141_81_7
   Rhea 11960, 11961; KEGG R04475; MetaNetX MNXR104301

10. Homoserine kinase, EC 2.7.1.39
   ATP + L-Homoserine -> ADP + H+ + O-Phospho-L-homoserine  (cytosol)
   Genes: k141_173_24
   Rhea 13985, 13986; KEGG R01771; MetaNetX MNXR100737

11. Threonine synthase, EC 4.2.3.1
   H2O + O-Phospho-L-homoserine -> Phosphate + L-Threonine  (cytosol)
   Genes: k141_173_23
   Rhea 10840, 10841; KEGG R01466; MetaNetX MNXR104846

12. Threonine aldolase, EC 4.1.2.48, 4.1.2.5
   L-Threonine -> Acetaldehyde + Glycine  (cytosol)
   Genes: k141_106_57 or k141_30_1 or k141_60_47
   Rhea 19625, 19626; KEGG R00751; MetaNetX MNXR104833

13. Succinyl-diaminopimelate desuccinylase, EC 3.5.1.18
   H2O + N-Succinyl-LL-2,6-diaminoheptanedioate -> LL-2,6-Diaminoheptanedioate + Succinate  (cytosol)
   Genes: k141_128_46
   Rhea 22608, 22609; KEGG R02734; MetaNetX MNXR104300

14. Diaminopimelate epimerase, EC 5.1.1.7
   LL-2,6-Diaminoheptanedioate <-> Meso-2,6-Diaminoheptanedioate  (cytosol)
   Genes: k141_128_25
   Rhea 15393, 15394; KEGG R02735; MetaNetX MNXR97143

15. Diaminopimelate decarboxylase, EC 4.1.1.20
   Meso-2,6-Diaminoheptanedioate + H+ -> CO2 + L-Lysine  (cytosol)
   Rhea 15101, 15102; KEGG R00451; MetaNetX MNXR97141

16. L-allo-Threonine Aldolase
   L-Allo-threonine -> Acetaldehyde + Glycine  (cytosol)
   Genes: k141_106_57 or k141_30_1 or k141_60_47

Genes: k141_103_176, k141_128_26, k141_173_20, k141_135_64, k141_173_21, k141_117_50, k141_128_25, k141_100_11, k141_122_10, k141_173_22, k141_173_24, k141_128_46, k141_81_246, k141_81_7, k141_128_24, k141_106_57, k141_30_1, k141_60_47, k141_173_23